A KEGG organism pathway
Organism: Paenibacillus macerans (Prokaryotes > Bacteria > Bacilli > Paenibacillus)
Derived from the reference map by orthology, which does not show that the pathway is active here.
Only part of this genome's gene assignments is listed here.

Reaction sequence 1 (genes listed for only part of it):
Step 1: GTP => 2,5-Diamino-6-(5-phospho-D-ribosylamino)pyrimidin-4(3H)-one. GTP + 4 H2O <=> Formate + 2,5-Diamino-6-(5-phospho-D-ribosylamino)pyrimidin-4(3H)-one + 2 Orthophosphate (R00425, EC 3.5.4.25). Catalysed by 3,4-dihydroxy 2-butanone 4-phosphate synthase / GTP cyclohydrolase II: LMZ02_24855.
Step 2: 2,5-Diamino-6-(5-phospho-D-ribosylamino)pyrimidin-4(3H)-one => 5-Amino-6-(5'-phosphoribosylamino)uracil. 2,5-Diamino-6-(5-phospho-D-ribosylamino)pyrimidin-4(3H)-one + H2O <=> 5-Amino-6-(5'-phosphoribosylamino)uracil + Ammonia (R03459, EC 3.5.4.26). Catalysed by diaminohydroxyphosphoribosylaminopyrimidine deaminase / 5-amino-6-(5-phosphoribosylamino)uracil reductase: ribD (LMZ02_24865).
Step 3: 5-Amino-6-(5'-phosphoribosylamino)uracil => 5-Amino-6-(5'-phospho-D-ribitylamino)uracil. 5-Amino-6-(5'-phospho-D-ribitylamino)uracil + NADP+ <=> 5-Amino-6-(5'-phosphoribosylamino)uracil + NADPH + H+ (R03458, EC 1.1.1.193). Catalysed by diaminohydroxyphosphoribosylaminopyrimidine deaminase / 5-amino-6-(5-phosphoribosylamino)uracil reductase: ribD.
Step 4: 5-Amino-6-(5'-phospho-D-ribitylamino)uracil => 5-Amino-6-(1-D-ribitylamino)uracil. Reaction R07280.
Step 5: New starting compound: D-Ribulose 5-phosphate => L-3,4-Dihydroxybutan-2-one 4-phosphate. D-Ribulose 5-phosphate <=> L-3,4-Dihydroxybutan-2-one 4-phosphate + Formate (R07281, EC 4.1.99.12). Catalysed by 3,4-dihydroxy 2-butanone 4-phosphate synthase / GTP cyclohydrolase II: LMZ02_24855.
Step 6: 5-Amino-6-(1-D-ribitylamino)uracil + L-3,4-Dihydroxybutan-2-one 4-phosphate => 6,7-Dimethyl-8-(D-ribityl)lumazine. 5-Amino-6-(1-D-ribitylamino)uracil + L-3,4-Dihydroxybutan-2-one 4-phosphate <=> 6,7-Dimethyl-8-(D-ribityl)lumazine + 2 H2O + Orthophosphate (R04457, EC 2.5.1.78). Catalysed by 6,7-dimethyl-8-ribityllumazine synthase: ribE (LMZ02_24850).
Step 7: 6,7-Dimethyl-8-(D-ribityl)lumazine => Riboflavin. 2 6,7-Dimethyl-8-(D-ribityl)lumazine <=> Riboflavin + 5-Amino-6-(1-D-ribitylamino)uracil (R00066, EC 2.5.1.9). Catalysed by riboflavin synthase: ribE (LMZ02_24860).
Step 8: Riboflavin => FMN. ATP + Riboflavin <=> ADP + FMN (R00549, EC 2.7.1.26). Catalysed by riboflavin kinase / FMN adenylyltransferase: LMZ02_23280.
Step 9: FMN => FAD. ATP + FMN <=> Diphosphate + FAD (R00161, EC 2.7.7.2). Catalysed by riboflavin kinase / FMN adenylyltransferase: LMZ02_23280.

Reaction sequence 2:
Step 1: UMP <=> UDP. ATP + UMP <=> ADP + UDP (R00158, EC 2.7.4.22). Catalysed by uridylate kinase: pyrH (LMZ02_23360).
Step 2: UDP <=> UTP. ATP + UDP <=> ADP + UTP (R00156, EC 2.7.4.6). Catalysed by nucleoside-diphosphate kinase: ndk (LMZ02_24595).
Step 3: UTP => CTP. ATP + UTP + Ammonia <=> ADP + Orthophosphate + CTP (R00571, EC 6.3.4.2). Catalysed by CTP synthase: LMZ02_06135. Alternatively: ATP + UTP + L-Glutamine + H2O <=> ADP + Orthophosphate + CTP + L-Glutamate (R00573, EC 6.3.4.2). Catalysed by CTP synthase: LMZ02_06135.
Step 4: CTP <=> CDP. ATP + CDP <=> ADP + CTP (R00570, EC 2.7.4.6). Catalysed by nucleoside-diphosphate kinase: ndk.

Reaction sequence 3 (genes listed for only part of it):
Step 1: Cob(II)yrinate a,c diamide => Adenosyl cobyrinate a,c diamide. Reaction R12184.
Step 2: Adenosyl cobyrinate a,c diamide => Adenosyl cobyrinate hexaamide. Reaction R05225.
Step 3: Adenosyl cobyrinate hexaamide => Adenosyl cobinamide. ATP + Adenosyl cobyrinate hexaamide + (R)-1-Aminopropan-2-ol <=> ADP + Orthophosphate + Adenosyl cobinamide (R07302, EC 6.3.1.10). Catalysed by adenosylcobinamide-phosphate synthase: cbiB (LMZ02_13420).
Step 4: Adenosyl cobinamide => Adenosyl cobinamide phosphate. Reaction R05221 or R06558.
- Alternative to steps 3-4: Adenosyl cobyrinate hexaamide => Adenosyl cobinamide phosphate. Adenosyl cobyrinate hexaamide + D-1-Aminopropan-2-ol O-phosphate + ATP <=> Adenosyl cobinamide phosphate + ADP + Orthophosphate (R06529, EC 6.3.1.10). Catalysed by adenosylcobinamide-phosphate synthase: cbiB.
Step 5: Adenosyl cobinamide phosphate => Adenosine-GDP-cobinamide. Reaction R05222.
Step 6: New starting compound: Dimethylbenzimidazole => N1-(5-Phospho-alpha-D-ribosyl)-5,6-dimethylbenzimidazole. Nicotinate D-ribonucleotide + Dimethylbenzimidazole <=> Nicotinate + N1-(5-Phospho-alpha-D-ribosyl)-5,6-dimethylbenzimidazole + H+ (R04148, EC 2.4.2.21). Catalysed by nicotinate-nucleotide--dimethylbenzimidazole phosphoribosyltransferase: cobT (LMZ02_13520).
Step 7: N1-(5-Phospho-alpha-D-ribosyl)-5,6-dimethylbenzimidazole => alpha-Ribazole. N1-(5-Phospho-alpha-D-ribosyl)-5,6-dimethylbenzimidazole + H2O <=> alpha-Ribazole + Orthophosphate (R04594, EC 3.1.3.73). Catalysed by alpha-ribazole phosphatase: LMZ02_13450.
Step 8: Adenosine-GDP-cobinamide + alpha-Ribazole => Cobamide coenzyme. Cobamide coenzyme + GMP <=> Adenosine-GDP-cobinamide + alpha-Ribazole (R05223, EC 2.7.8.26). Catalysed by adenosylcobinamide-GDP ribazoletransferase: cobS (LMZ02_13530).

Reaction sequence 4 (genes listed for only part of it):
Step 1: L-Valine <=> 3-Methyl-2-oxobutanoic acid. L-Valine + 2-Oxoglutarate <=> 3-Methyl-2-oxobutanoic acid + L-Glutamate (R01214, EC 2.6.1.42). Catalysed by branched-chain amino acid aminotransferase: LMZ02_18785, ilvE (LMZ02_29255).
Step 2: 3-Methyl-2-oxobutanoic acid => 2-Dehydropantoate. 5,10-Methylenetetrahydrofolate + 3-Methyl-2-oxobutanoic acid + H2O <=> Tetrahydrofolate + 2-Dehydropantoate (R01226, EC 2.1.2.11). Catalysed by 3-methyl-2-oxobutanoate hydroxymethyltransferase: panB (LMZ02_24370).
Step 3: 2-Dehydropantoate => (R)-Pantoate. Reaction R02472.
Step 4: New starting compound: L-Aspartate => beta-Alanine. L-Aspartate <=> beta-Alanine + CO2 (R00489, EC 4.1.1.11). Catalysed by aspartate 1-decarboxylase: LMZ02_24360.
Step 5: (R)-Pantoate + beta-Alanine => Pantothenate. ATP + (R)-Pantoate + beta-Alanine <=> AMP + Diphosphate + Pantothenate (R02473, EC 6.3.2.1). Catalysed by pantoate--beta-alanine ligase: panC (LMZ02_24365).

Reaction sequence 5 (genes listed for only part of it):
Step 1: Pantothenate => D-4'-Phosphopantothenate. Reaction R03018.
Step 2: D-4'-Phosphopantothenate => (R)-4'-Phosphopantothenoyl-L-cysteine. CTP + D-4'-Phosphopantothenate + L-Cysteine <=> CMP + Diphosphate + (R)-4'-Phosphopantothenoyl-L-cysteine (R04231, EC 6.3.2.5). Catalysed by phosphopantothenoylcysteine decarboxylase / phosphopantothenate---cysteine ligase: coaBC (LMZ02_25680).
Step 3: (R)-4'-Phosphopantothenoyl-L-cysteine => Pantetheine 4'-phosphate. (R)-4'-Phosphopantothenoyl-L-cysteine <=> Pantetheine 4'-phosphate + CO2 (R03269, EC 4.1.1.36). Catalysed by phosphopantothenoylcysteine decarboxylase / phosphopantothenate---cysteine ligase: coaBC.
Step 4: Pantetheine 4'-phosphate => Dephospho-CoA. ATP + Pantetheine 4'-phosphate <=> Diphosphate + Dephospho-CoA (R03035, EC 2.7.7.3). Catalysed by pantetheine-phosphate adenylyltransferase: coaD (LMZ02_23845).
Step 5: Dephospho-CoA => CoA. ATP + Dephospho-CoA <=> ADP + CoA (R00130, EC 2.7.1.24). Catalysed by dephospho-CoA kinase: coaE (LMZ02_15245).

Reaction sequence 6:
Step 1: Octanoyl-[acp] => [Lipoyl-carrier protein E2]-N6-octanoyl-L-lysine. Octanoyl-[acp] + Lipoyl-carrier protein E2 <=> [Lipoyl-carrier protein E2]-N6-octanoyl-L-lysine + Acyl-carrier protein (R12427, EC 2.3.1.181). Catalysed by lipoyl(octanoyl) transferase: lipB (LMZ02_25095).
Step 2: [Lipoyl-carrier protein E2]-N6-octanoyl-L-lysine => Enzyme N6-(dihydrolipoyl)lysine. [Lipoyl-carrier protein E2]-N6-octanoyl-L-lysine + [Fe-S] cluster scaffold protein carrying a [4Fe-4S]2+ cluster + 2 S-Adenosyl-L-methionine + 2 Reduced [2Fe-2S] ferredoxin + 8 H+ <=> Enzyme N6-(dihydrolipoyl)lysine + [Fe-S] cluster scaffold protein + 2 Hydrogen sulfide + 4 Fe2+ + 2 L-Methionine + 2 5'-Deoxyadenosine + 2 Oxidized [2Fe-2S] ferredoxin (R12423, EC 2.8.1.8). Catalysed by lipoyl synthase: lipA (LMZ02_31435).
Step 3: From the substrate of step 1: Octanoyl-[acp] => [Glycine cleavage system H]-N6-octanoyl-L-lysine. Octanoyl-[acp] + Glycine cleavage system H <=> [Glycine cleavage system H]-N6-octanoyl-L-lysine + Acyl-carrier protein (R12428, EC 2.3.1.181). Catalysed by lipoyl(octanoyl) transferase: lipB.
Step 4: [Glycine cleavage system H]-N6-octanoyl-L-lysine => Dihydrolipoylprotein. [Glycine cleavage system H]-N6-octanoyl-L-lysine + [Fe-S] cluster scaffold protein carrying a [4Fe-4S]2+ cluster + 2 S-Adenosyl-L-methionine + 2 Reduced [2Fe-2S] ferredoxin + 8 H+ <=> Dihydrolipoylprotein + [Fe-S] cluster scaffold protein + 2 Hydrogen sulfide + 4 Fe2+ + 2 L-Methionine + 2 5'-Deoxyadenosine + 2 Oxidized [2Fe-2S] ferredoxin (R12424, EC 2.8.1.8). Catalysed by lipoyl synthase: lipA.

Reaction sequence 7 (genes listed for only part of it):
Step 1: IMP => N6-(1,2-Dicarboxyethyl)-AMP. Reaction R01135.
Step 2: N6-(1,2-Dicarboxyethyl)-AMP => AMP. N6-(1,2-Dicarboxyethyl)-AMP <=> Fumarate + AMP (R01083, EC 4.3.2.2). Catalysed by adenylosuccinate lyase: purB (LMZ02_10910).
Step 3: AMP => ADP. Reaction R00127 or R00333.
Step 4: ADP => ATP. ATP + NDP <=> ADP + Nucleoside triphosphate (R00331, EC 2.7.4.6). Catalysed by nucleoside-diphosphate kinase: ndk.

Reaction sequence 8 (genes listed for only part of it):
Step 1: L-Glutamate => L-Glutamyl-tRNA(Glu). tRNA(Glu) + L-Glutamate + ATP <=> L-Glutamyl-tRNA(Glu) + Diphosphate + AMP (R05578, EC 6.1.1.17, 6.1.1.24). Catalysed by glutamyl-tRNA synthetase: gluQRS (LMZ02_22910); nondiscriminating glutamyl-tRNA synthetase: gltX (LMZ02_01390).
Step 2: L-Glutamyl-tRNA(Glu) => (S)-4-Amino-5-oxopentanoate. L-Glutamyl-tRNA(Glu) + NADPH + H+ <=> (S)-4-Amino-5-oxopentanoate + tRNA(Glu) + NADP+ (R04109, EC 1.2.1.70). Catalysed by glutamyl-tRNA reductase: hemA (LMZ02_29440).
Step 3: (S)-4-Amino-5-oxopentanoate => 5-Aminolevulinate. 5-Aminolevulinate <=> (S)-4-Amino-5-oxopentanoate (R02272, EC 5.4.3.8). Catalysed by glutamate-1-semialdehyde 2,1-aminomutase: LMZ02_10275, hemL (LMZ02_29415).
Step 4: 5-Aminolevulinate => Porphobilinogen. 2 5-Aminolevulinate <=> Porphobilinogen + 2 H2O (R00036, EC 4.2.1.24). Catalysed by porphobilinogen synthase: hemB (LMZ02_29420).
Step 5: Porphobilinogen => Hydroxymethylbilane. 4 Porphobilinogen + H2O <=> Hydroxymethylbilane + 4 Ammonia (R00084, EC 2.5.1.61). Catalysed by hydroxymethylbilane synthase: hemC (LMZ02_29430).
Step 6: Hydroxymethylbilane => Uroporphyrinogen III. Hydroxymethylbilane <=> Uroporphyrinogen III + H2O (R03165, EC 4.2.1.75). Catalysed by uroporphyrinogen-III synthase: LMZ02_02665; uroporphyrinogen III methyltransferase / synthase: cobA (LMZ02_29425).
Step 7: Uroporphyrinogen III => Coproporphyrinogen III. Uroporphyrinogen III <=> Coproporphyrinogen III + 4 CO2 (R03197, EC 4.1.1.37). Catalysed by uroporphyrinogen decarboxylase: hemE (LMZ02_15565).
Step 8: Coproporphyrinogen III => Protoporphyrinogen IX. Reaction R03220 or R06895.
Step 9: Protoporphyrinogen IX => Protoporphyrin. Protoporphyrinogen IX + 3 Oxygen <=> Protoporphyrin + 3 Hydrogen peroxide (R03222, EC 1.3.3.4). Catalysed by protoporphyrinogen/coproporphyrinogen III oxidase: hemG (LMZ02_15060), hemG (LMZ02_15575).
Step 10: Protoporphyrin => Heme. Protoporphyrin + Fe2+ <=> Heme + 2 H+ (R00310, EC 4.98.1.1). Catalysed by protoporphyrin/coproporphyrin ferrochelatase: hemH (LMZ02_15570).

Reaction sequence 9 (genes listed for only part of it):
Step 1: Malonyl-[acyl-carrier protein] => Malonyl-[acp] methyl ester. Reaction R09543.
Step 2: Malonyl-[acp] methyl ester => 3-Ketoglutaryl-[acp] methyl ester. Malonyl-[acp] methyl ester + Malonyl-[acyl-carrier protein] <=> 3-Ketoglutaryl-[acp] methyl ester + CO2 + Acyl-carrier protein (R10115, EC 2.3.1.179). Catalysed by 3-oxoacyl-[acyl-carrier-protein] synthase II: fabF (LMZ02_23785), fabF (LMZ02_24110).
Step 3: 3-Ketoglutaryl-[acp] methyl ester => 3-Hydroxyglutaryl-[acp] methyl ester. 3-Ketoglutaryl-[acp] methyl ester + NADPH + H+ <=> 3-Hydroxyglutaryl-[acp] methyl ester + NADP+ (R10116, EC 1.1.1.100). Catalysed by 3-oxoacyl-[acyl-carrier protein] reductase: fabG (LMZ02_23195), fabG (LMZ02_23795).
Step 4: 3-Hydroxyglutaryl-[acp] methyl ester => Enoylglutaryl-[acp] methyl ester. 3-Hydroxyglutaryl-[acp] methyl ester <=> Enoylglutaryl-[acp] methyl ester + H2O (R10117, EC 4.2.1.59). Catalysed by 3-hydroxyacyl-[acyl-carrier-protein] dehydratase: fabZ (LMZ02_02270).
Step 5: Enoylglutaryl-[acp] methyl ester => Glutaryl-[acp] methyl ester. Enoylglutaryl-[acp] methyl ester + NADPH + H+ <=> Glutaryl-[acp] methyl ester + NADP+ (R10118, EC 1.3.1.10). Catalysed by enoyl-[acyl-carrier protein] reductase I: fabI (LMZ02_10195).
Step 6: Glutaryl-[acp] methyl ester => 3-Ketopimeloyl-[acp] methyl ester. Glutaryl-[acp] methyl ester + Malonyl-[acyl-carrier protein] <=> 3-Ketopimeloyl-[acp] methyl ester + CO2 + Acyl-carrier protein (R10119, EC 2.3.1.179). Catalysed by 3-oxoacyl-[acyl-carrier-protein] synthase II: fabF.
Step 7: 3-Ketopimeloyl-[acp] methyl ester => 3-Hydroxypimeloyl-[acp] methyl ester. 3-Ketopimeloyl-[acp] methyl ester + NADPH + H+ <=> 3-Hydroxypimeloyl-[acp] methyl ester + NADP+ (R10120, EC 1.1.1.100). Catalysed by 3-oxoacyl-[acyl-carrier protein] reductase: fabG.
Step 8: 3-Hydroxypimeloyl-[acp] methyl ester => Enoylpimeloyl-[acp] methyl ester. 3-Hydroxypimeloyl-[acp] methyl ester <=> Enoylpimeloyl-[acp] methyl ester + H2O (R10121, EC 4.2.1.59). Catalysed by 3-hydroxyacyl-[acyl-carrier-protein] dehydratase: fabZ.
Step 9: Enoylpimeloyl-[acp] methyl ester => Pimeloyl-[acyl-carrier protein] methyl ester. Enoylpimeloyl-[acp] methyl ester + NADPH + H+ <=> Pimeloyl-[acyl-carrier protein] methyl ester + NADP+ (R10122, EC 1.3.1.10). Catalysed by enoyl-[acyl-carrier protein] reductase I: fabI.
Step 10: Pimeloyl-[acyl-carrier protein] methyl ester => Pimeloyl-[acyl-carrier protein]. Reaction R09725.

Reaction sequence 10 (genes listed for only part of it):
Step 1: L-Glutamyl-tRNA(Glu) => (S)-4-Amino-5-oxopentanoate. Reaction R04109 (hemA), as in step 2 of reaction sequence 8.
Step 2: (S)-4-Amino-5-oxopentanoate => 5-Aminolevulinate. Reaction R02272 (LMZ02_10275, hemL), as in step 3 of reaction sequence 8.
Step 3: 5-Aminolevulinate => Porphobilinogen. Reaction R00036 (hemB), as in step 4 of reaction sequence 8.
Step 4: Porphobilinogen => Hydroxymethylbilane. Reaction R00084 (hemC), as in step 5 of reaction sequence 8.
Step 5: Hydroxymethylbilane => Uroporphyrinogen III. Reaction R03165 (LMZ02_02665, cobA), as in step 6 of reaction sequence 8.
Step 6: Uroporphyrinogen III => Coproporphyrinogen III. Reaction R03197 (hemE), as in step 7 of reaction sequence 8.
Step 7: Coproporphyrinogen III => Coproporphyrin III. Coproporphyrinogen III + 3 Oxygen <=> Coproporphyrin III + 3 Hydrogen peroxide (R04178, EC 1.3.3.15). Catalysed by protoporphyrinogen/coproporphyrinogen III oxidase: hemG.
Step 8: Coproporphyrin III => Fe-coproporphyrin III. Fe-coproporphyrin III + 2 H+ <=> Coproporphyrin III + Fe2+ (R11329, EC 4.99.1.9). Catalysed by protoporphyrin/coproporphyrin ferrochelatase: hemH.
Step 9: Fe-coproporphyrin III => Heme. Reaction R11522.

Reaction sequence 11:
Step 1: L-Glutamine => Carbamoyl phosphate. 2 ATP + L-Glutamine + HCO3- + H2O <=> 2 ADP + Orthophosphate + L-Glutamate + Carbamoyl phosphate (R00575, EC 6.3.5.5). Catalysed by carbamoyl-phosphate synthase large subunit: LMZ02_17405, carB (LMZ02_26105); carbamoyl-phosphate synthase small subunit: carA (LMZ02_26110).
Step 2: Carbamoyl phosphate => N-Carbamoyl-L-aspartate. Carbamoyl phosphate + L-Aspartate <=> Orthophosphate + N-Carbamoyl-L-aspartate (R01397, EC 2.1.3.2). Catalysed by aspartate carbamoyltransferase catalytic subunit: LMZ02_26120.
Step 3: N-Carbamoyl-L-aspartate => (S)-Dihydroorotate. (S)-Dihydroorotate + H2O <=> N-Carbamoyl-L-aspartate (R01993, EC 3.5.2.3). Catalysed by dihydroorotase: LMZ02_06930, LMZ02_26115.
Step 4: (S)-Dihydroorotate => Orotate. (S)-Dihydroorotate + Quinone <=> Orotate + Hydroquinone (R01868, EC 1.3.5.2). Catalysed by dihydroorotate dehydrogenase: LMZ02_15855. Alternatively: (S)-Dihydroorotate + NAD+ <=> Orotate + H+ + NADH (R01869, EC 1.3.1.14). Catalysed by dihydroorotate dehydrogenase electron transfer subunit: LMZ02_20565; dihydroorotate dehydrogenase (NAD+) catalytic subunit: LMZ02_20570.
Step 5: Orotate + 5-Phospho-alpha-D-ribose 1-diphosphate => Orotidine 5'-phosphate. Orotidine 5'-phosphate + Diphosphate <=> Orotate + 5-Phospho-alpha-D-ribose 1-diphosphate (R01870, EC 2.4.2.10). Catalysed by orotate phosphoribosyltransferase: pyrE (LMZ02_26095).
Step 6: Orotidine 5'-phosphate => UMP. Orotidine 5'-phosphate <=> UMP + CO2 (R00965, EC 4.1.1.23). Catalysed by orotidine-5'-phosphate decarboxylase: pyrF (LMZ02_26100).

Reaction sequence 12 (genes listed for only part of it):
Step 1: Sulfur-carrier protein => Adenylyl-[sulfur-carrier protein]. Reaction R07459.
Step 2: Adenylyl-[sulfur-carrier protein] => Thiocarboxy-[sulfur-carrier protein]. [Enzyme]-S-sulfanylcysteine + Adenylyl-[sulfur-carrier protein] + Reduced acceptor <=> AMP + Thiocarboxy-[sulfur-carrier protein] + [Enzyme]-cysteine + Acceptor (R07461, EC 2.8.1.4). Catalysed by tRNA uracil 4-sulfurtransferase: thiI (LMZ02_26435).
Step 3: New starting compound: L-Tyrosine => Iminoglycine. L-Tyrosine + S-Adenosyl-L-methionine + Reduced acceptor <=> Iminoglycine + 4-Cresol + 5'-Deoxyadenosine + L-Methionine + Acceptor (R10246, EC 4.1.99.19). Catalysed by 2-iminoacetate synthase: hydG (LMZ02_14935), thiH (LMZ02_26990).
Step 4: 1-Deoxy-D-xylulose 5-phosphate + Iminoglycine + Thiocarboxy-[sulfur-carrier protein] => 2-[(2R,5Z)-2-Carboxy-4-methylthiazol-5(2H)-ylidene]ethyl phosphate. 1-Deoxy-D-xylulose 5-phosphate + Iminoglycine + Thiocarboxy-[sulfur-carrier protein] <=> 2-[(2R,5Z)-2-Carboxy-4-methylthiazol-5(2H)-ylidene]ethyl phosphate + Sulfur-carrier protein + 2 H2O (R10247, EC 2.8.1.10). Catalysed by thiazole synthase: LMZ02_26985.
Step 5: 2-[(2R,5Z)-2-Carboxy-4-methylthiazol-5(2H)-ylidene]ethyl phosphate => 2-(2-Carboxy-4-methylthiazol-5-yl)ethyl phosphate. Reaction R09977.
Step 6: New starting compound: Aminoimidazole ribotide => 4-Amino-2-methyl-5-(phosphooxymethyl)pyrimidine. Reaction R03472.
Step 7: 4-Amino-2-methyl-5-(phosphooxymethyl)pyrimidine => 4-Amino-5-hydroxymethyl-2-methylpyrimidine diphosphate. ATP + 4-Amino-2-methyl-5-(phosphooxymethyl)pyrimidine <=> ADP + 4-Amino-5-hydroxymethyl-2-methylpyrimidine diphosphate (R04509, EC 2.7.4.7). Catalysed by hydroxymethylpyrimidine/phosphomethylpyrimidine kinase: thiD (LMZ02_24495).
Step 8: 4-Amino-5-hydroxymethyl-2-methylpyrimidine diphosphate + 2-(2-Carboxy-4-methylthiazol-5-yl)ethyl phosphate => Thiamin monophosphate. 4-Amino-5-hydroxymethyl-2-methylpyrimidine diphosphate + 2-(2-Carboxy-4-methylthiazol-5-yl)ethyl phosphate <=> Thiamin monophosphate + Diphosphate + CO2 (R10712, EC 2.5.1.3). Catalysed by thiamine-phosphate pyrophosphorylase: thiE (LMZ02_24490).
Step 9: Thiamin monophosphate => Thiamin diphosphate. Reaction R00617.

Reaction sequence 13 (genes listed for only part of it):
Step 1: L-Aspartate => Iminoaspartate. L-Aspartate + Oxygen <=> Iminoaspartate + Hydrogen peroxide (R00481, EC 1.4.3.16). Catalysed by L-aspartate oxidase: nadB (LMZ02_05875).
Step 2: Iminoaspartate => Quinolinate. Quinolinate + 2 H2O + Orthophosphate <=> Iminoaspartate + Glycerone phosphate (R04292, EC 2.5.1.72). Catalysed by quinolinate synthase: nadA (LMZ02_05870).
Step 3: Quinolinate => Nicotinate D-ribonucleotide. Nicotinate D-ribonucleotide + Diphosphate + CO2 <=> Quinolinate + 5-Phospho-alpha-D-ribose 1-diphosphate (R03348, EC 2.4.2.19). Catalysed by nicotinate-nucleotide pyrophosphorylase (carboxylating): nadC (LMZ02_05880).
Step 4: Nicotinate D-ribonucleotide => Deamino-NAD+. Reaction R03005.
Step 5: Deamino-NAD+ => NAD+. ATP + Deamino-NAD+ + Ammonia <=> AMP + Diphosphate + NAD+ (R00189, EC 6.3.1.5). Catalysed by NAD+ synthase: nadE (LMZ02_10040).

Reaction sequence 14 (genes listed for only part of it):
Step 1: Chorismate => 3-[(1-Carboxyvinyl)oxy]benzoate. Chorismate <=> 3-[(1-Carboxyvinyl)oxy]benzoate + H2O (R10666, EC 4.2.1.151). Catalysed by chorismate dehydratase: LMZ02_24605.
Step 2: 3-[(1-Carboxyvinyl)oxy]benzoate => 6-Amino-6-deoxyfutalosine. S-Adenosyl-L-methionine + 3-[(1-Carboxyvinyl)oxy]benzoate + H2O <=> 6-Amino-6-deoxyfutalosine + L-Methionine + HCO3- (R10667, EC 2.5.1.120). Catalysed by aminodeoxyfutalosine synthase: mqnE (LMZ02_30605).
Step 3: 6-Amino-6-deoxyfutalosine => Dehypoxanthine futalosine. Reaction R10668.
Step 4: Dehypoxanthine futalosine => Cyclic dehypoxanthine futalosine. Dehypoxanthine futalosine + S-Adenosyl-L-methionine <=> Cyclic dehypoxanthine futalosine + 5'-Deoxyadenosine + L-Methionine (R08588, EC 1.21.98.1). Catalysed by cyclic dehypoxanthinyl futalosine synthase: mqnC (LMZ02_14180).
Step 5: Cyclic dehypoxanthine futalosine => 1,4-Dihydroxy-6-naphthoate. Cyclic dehypoxanthine futalosine <=> 1,4-Dihydroxy-6-naphthoate + Glycerone (R08589, EC 4.1.99.29). Catalysed by 5,8-dihydroxy-2-naphthoate synthase: LMZ02_22655.

Reaction sequence 15 (genes listed for only part of it):
Step 1: Tetrahydrofolate => 5,10-Methylenetetrahydrofolate. 5,10-Methylenetetrahydrofolate + Glycine + H2O <=> Tetrahydrofolate + L-Serine (R00945, EC 2.1.2.1). Catalysed by glycine hydroxymethyltransferase: LMZ02_02470.
Step 2: 5,10-Methylenetetrahydrofolate <=> 5,10-Methenyltetrahydrofolate. 5,10-Methylenetetrahydrofolate + NADP+ <=> 5,10-Methenyltetrahydrofolate + NADPH (R01220, EC 1.5.1.5). Catalysed by methylenetetrahydrofolate dehydrogenase (NADP+) / methenyltetrahydrofolate cyclohydrolase: folD (LMZ02_25185).
Step 3: 5,10-Methenyltetrahydrofolate <=> 10-Formyltetrahydrofolate. 5,10-Methenyltetrahydrofolate + H2O <=> 10-Formyltetrahydrofolate + H+ (R01655, EC 3.5.4.9). Catalysed by methylenetetrahydrofolate dehydrogenase (NADP+) / methenyltetrahydrofolate cyclohydrolase: folD.
Step 4: 10-Formyltetrahydrofolate => Tetrahydrofolate. Reaction R00943.

Further reactions:
- Uroporphyrinogen III => Precorrin 2. 2 S-Adenosyl-L-methionine + Uroporphyrinogen III <=> 2 S-Adenosyl-L-homocysteine + Precorrin 2 (R03194, EC 2.1.1.107). Catalysed by uroporphyrinogen III methyltransferase / synthase: cobA.
- 4-Hydroxybenzoate + all-trans-Polyprenyl diphosphate => 4-Hydroxy-3-polyprenylbenzoate. all-trans-Polyprenyl diphosphate + 4-Hydroxybenzoate <=> 4-Hydroxy-3-polyprenylbenzoate + Diphosphate (R05000, EC 2.5.1.39). Catalysed by 4-hydroxybenzoate polyprenyltransferase: ubiA (LMZ02_09630), ubiA (LMZ02_24615).
- D-Fructose 6-phosphate => D-Mannose 6-phosphate. D-Mannose 6-phosphate <=> D-Fructose 6-phosphate (R00772, EC 5.3.1.8). Catalysed by mannose-6-phosphate isomerase: manA (LMZ02_26005).
- 7,8-Dihydroneopterin => 6-(Hydroxymethyl)-7,8-dihydropterin. 7,8-Dihydroneopterin <=> Glycolaldehyde + 6-(Hydroxymethyl)-7,8-dihydropterin (R03504, EC 4.1.2.25). Catalysed by 7,8-dihydroneopterin aldolase/epimerase/oxygenase: folB (LMZ02_05920).
- 6-(Hydroxymethyl)-7,8-dihydropterin => Dihydropteroate. 6-(Hydroxymethyl)-7,8-dihydropterin + 4-Aminobenzoate <=> Dihydropteroate + H2O (R03066, EC 2.5.1.15). Catalysed by dihydropteroate synthase: folP (LMZ02_05915).
- 6-Hydroxymethyl-7,8-dihydropterin diphosphate => Dihydropteroate. 6-Hydroxymethyl-7,8-dihydropterin diphosphate + 4-Aminobenzoate <=> Diphosphate + Dihydropteroate (R03067, EC 2.5.1.15). Catalysed by dihydropteroate synthase: folP.
- Dihydropteroate => Dihydrofolate. ATP + Dihydropteroate + L-Glutamate <=> ADP + Orthophosphate + Dihydrofolate (R02237, EC 6.3.2.12, 6.3.2.17). Catalysed by dihydrofolate synthase / folylpolyglutamate synthase: LMZ02_29375.
- D-Glucose 1-phosphate => UDP-glucose. UTP + D-Glucose 1-phosphate <=> Diphosphate + UDP-glucose (R00289, EC 2.7.7.9). Catalysed by UTP--glucose-1-phosphate uridylyltransferase: galU (LMZ02_01615).
- beta-D-Glucuronoside => D-Glucuronate. H2O + beta-D-Glucuronoside <=> D-Glucuronate + Alcohol (R01478, EC 3.2.1.31). Catalysed by beta-glucuronidase: uidA (LMZ02_16230), uidA (LMZ02_16345).
- 2-Oxo-3-hydroxy-4-phosphobutanoate <=> O-Phospho-4-hydroxy-L-threonine. O-Phospho-4-hydroxy-L-threonine + 2-Oxoglutarate <=> 2-Oxo-3-hydroxy-4-phosphobutanoate + L-Glutamate (R05085, EC 2.6.1.52). Catalysed by phosphoserine aminotransferase: serC (LMZ02_14290).
- Thiamin monophosphate => Thiamine. Thiamin monophosphate + H2O <=> Thiamine + Orthophosphate (R02135, EC 3.1.3.1). Catalysed by alkaline phosphatase: LMZ02_08410, LMZ02_13175.
- Thiamine => Thiamin diphosphate. ATP + Thiamine <=> AMP + Thiamin diphosphate (R00619, EC 2.7.6.2). Catalysed by thiamine pyrophosphokinase: LMZ02_20355.
- Dethiobiotin => Biotin. Dethiobiotin + Sulfur donor + 2 S-Adenosyl-L-methionine + 2 e- + 2 H+ <=> Biotin + 2 L-Methionine + 2 5'-Deoxyadenosine (R01078, EC 2.8.1.6). Catalysed by biotin synthase: hydE (LMZ02_14940), bioB (LMZ02_21920).
- Phosphoenolpyruvate => (2R)-O-Phospho-3-sulfolactate. (2R)-O-Phospho-3-sulfolactate <=> Sulfite + Phosphoenolpyruvate (R07476, EC 4.4.1.19). Catalysed by phosphosulfolactate synthase: LMZ02_21965.
- (2R)-O-Phospho-3-sulfolactate => (2R)-3-Sulfolactate. (2R)-O-Phospho-3-sulfolactate + H2O <=> (2R)-3-Sulfolactate + Orthophosphate (R05789, EC 3.1.3.71). Catalysed by 2-phosphosulfolactate phosphatase: LMZ02_21955.
- GTP => (8S)-3',8-Cyclo-7,8-dihydroguanosine 5'-triphosphate. GTP + S-Adenosyl-L-methionine + Reduced acceptor <=> (8S)-3',8-Cyclo-7,8-dihydroguanosine 5'-triphosphate + 5'-Deoxyadenosine + L-Methionine + Acceptor (R09394, EC 4.1.99.22). Catalysed by GTP 3',8-cyclase: moaA (LMZ02_02580).
- (8S)-3',8-Cyclo-7,8-dihydroguanosine 5'-triphosphate => Precursor Z. (8S)-3',8-Cyclo-7,8-dihydroguanosine 5'-triphosphate + H2O <=> Precursor Z + Diphosphate (R11372, EC 4.6.1.17). Catalysed by cyclic pyranopterin monophosphate synthase: moaC (LMZ02_12840).
- Molybdopterin => Adenylated molybdopterin. ATP + Molybdopterin <=> Diphosphate + Adenylated molybdopterin (R09726, EC 2.7.7.75). Catalysed by molybdopterin adenylyltransferase: LMZ02_12845.
- Siroheme => 12,18-Didecarboxysiroheme. Siroheme <=> 12,18-Didecarboxysiroheme + 2 CO2 (R12000, EC 4.1.1.111). Catalysed by siroheme decarboxylase: LMZ02_21715.
- D-Ribose 5-phosphate + D-Glyceraldehyde 3-phosphate + L-Glutamine => Pyridoxal phosphate. D-Ribose 5-phosphate + D-Glyceraldehyde 3-phosphate + L-Glutamine <=> Pyridoxal phosphate + L-Glutamate + 3 H2O + Orthophosphate (R10089, EC 4.3.3.6). Catalysed by pyridoxal 5'-phosphate synthase pdxS subunit: pdxS (LMZ02_05985); pyridoxal 5'-phosphate synthase pdxT subunit: pdxT (LMZ02_05990).
- 7,8-Dihydroneopterin 3'-triphosphate => 7,8-Dihydroneopterin. 7,8-Dihydroneopterin 3'-triphosphate + 3 H2O <=> 7,8-Dihydroneopterin + 3 Orthophosphate (R04620, EC 3.1.3.1). Catalysed by alkaline phosphatase: LMZ02_08410, LMZ02_13175.
- Heme => Heme O. Heme + H2O + trans,trans-Farnesyl diphosphate <=> Heme O + Diphosphate (R07411, EC 2.5.1.141). Catalysed by heme o synthase: cyoE (LMZ02_31340).
- Heme O => Heme A. Heme O + H2O + 2 Acceptor <=> Heme A + 2 Reduced acceptor (R07412, EC 1.17.99.9). Catalysed by heme a synthase: LMZ02_30660.
- GTP => 7,8-Dihydroneopterin 3'-triphosphate. GTP + H2O <=> 7,8-Dihydroneopterin 3'-triphosphate + Formate (R00424, EC 3.5.4.16). Catalysed by GTP cyclohydrolase IA: folE (LMZ02_10135).
- 7,8-Dihydroneopterin 3'-triphosphate => 6-Pyruvoyltetrahydropterin. 7,8-Dihydroneopterin 3'-triphosphate <=> 6-Pyruvoyltetrahydropterin + Triphosphate (R04286, EC 4.2.3.12). Catalysed by 6-pyruvoyltetrahydropterin/6-carboxytetrahydropterin synthase: queD (LMZ02_13580).
- 4-Methyl-5-(2-phosphooxyethyl)thiazole + 4-Amino-5-hydroxymethyl-2-methylpyrimidine diphosphate => Thiamin monophosphate. 4-Amino-5-hydroxymethyl-2-methylpyrimidine diphosphate + 4-Methyl-5-(2-phosphooxyethyl)thiazole <=> Diphosphate + Thiamin monophosphate (R03223, EC 2.5.1.3). Catalysed by thiamine-phosphate pyrophosphorylase: thiE.
- Tetrahydrofolate <=> THF-L-glutamate. ATP + Tetrahydrofolate + L-Glutamate <=> ADP + Orthophosphate + THF-L-glutamate (R00942, EC 6.3.2.17). Catalysed by dihydrofolate synthase / folylpolyglutamate synthase: LMZ02_29375.
- Thiamine => 5-(2-Hydroxyethyl)-4-methylthiazole + 4-Amino-5-hydroxymethyl-2-methylpyrimidine. Thiamine + H2O <=> 4-Amino-5-hydroxymethyl-2-methylpyrimidine + 5-(2-Hydroxyethyl)-4-methylthiazole + H+ (R02133, EC 3.5.99.2). Catalysed by thiaminase (transcriptional activator TenA): tenA (LMZ02_24505).
- 4-Amino-5-hydroxymethyl-2-methylpyrimidine => 4-Amino-2-methyl-5-(phosphooxymethyl)pyrimidine. ATP + 4-Amino-5-hydroxymethyl-2-methylpyrimidine <=> ADP + 4-Amino-2-methyl-5-(phosphooxymethyl)pyrimidine (R03471, EC 2.7.1.49). Catalysed by hydroxymethylpyrimidine/phosphomethylpyrimidine kinase: thiD.
- 5-(2-Hydroxyethyl)-4-methylthiazole => 4-Methyl-5-(2-phosphooxyethyl)thiazole. ATP + 5-(2-Hydroxyethyl)-4-methylthiazole <=> ADP + 4-Methyl-5-(2-phosphooxyethyl)thiazole (R04448, EC 2.7.1.50). Catalysed by hydroxyethylthiazole kinase: thiM (LMZ02_24500).
- Enzyme N6-(dihydrolipoyl)lysine <=> Enzyme N6-(lipoyl)lysine. Enzyme N6-(dihydrolipoyl)lysine + NAD+ <=> Enzyme N6-(lipoyl)lysine + NADH + H+ (R07618, EC 1.8.1.4). Catalysed by dihydrolipoyl dehydrogenase: lpdA (LMZ02_20385), lpdA (LMZ02_25115).
- Pyridoxal <=> Pyridoxal phosphate. ATP + Pyridoxal <=> ADP + Pyridoxal phosphate (R00174, EC 2.7.1.35). Catalysed by pyridoxine kinase: thiD (LMZ02_14985).
- L-Methionine => S-Adenosyl-L-methionine. Orthophosphate + Diphosphate + S-Adenosyl-L-methionine <=> ATP + L-Methionine + H2O (R00177, EC 2.5.1.6). Catalysed by S-adenosylmethionine synthetase: metK (LMZ02_02195).
- Pyridoxine <=> Pyridoxine phosphate. ATP + Pyridoxine <=> ADP + Pyridoxine phosphate (R01909, EC 2.7.1.35). Catalysed by pyridoxine kinase: thiD.
- L-Cysteine => [Enzyme]-S-sulfanylcysteine. [Enzyme]-cysteine + L-Cysteine <=> [Enzyme]-S-sulfanylcysteine + L-Alanine (R07460, EC 2.8.1.7). Catalysed by cysteine desulfurase: LMZ02_26440, LMZ02_28925.
- Octanoic acid => [Lipoyl-carrier protein E2]-N6-octanoyl-L-lysine. ATP + Octanoic acid + Lipoyl-carrier protein E2 <=> [Lipoyl-carrier protein E2]-N6-octanoyl-L-lysine + AMP + Diphosphate (R12429, EC 6.3.1.20). Catalysed by lipoate---protein ligase: LMZ02_13405.
- THF-polyglutamate <=> THF-polyglutamate. ATP + THF-polyglutamate(n) + L-Glutamate <=> ADP + Orthophosphate + THF-polyglutamate(n+1) (R04241, EC 6.3.2.17). Catalysed by dihydrofolate synthase / folylpolyglutamate synthase: LMZ02_29375.

Other genes on the map:
- folK (LMZ02_05925): 2-amino-4-hydroxy-6-hydroxymethyldihydropteridine diphosphokinase [K00950; EC 2.7.6.3]

This pathway is Biosynthesis of cofactors - Paenibacillus macerans.
KEGG pathway pmae01240
Class: Pathway map

Modules complete in this genome:
- Riboflavin biosynthesis, plants and bacteria, GTP => riboflavin/FMN/FAD (M00125)
- Adenine ribonucleotide biosynthesis, IMP => ADP,ATP (M00049)
- Pyrimidine ribonucleotide biosynthesis, UMP => UDP/UTP,CDP/CTP (M00052)
- Pantothenate biosynthesis, valine/L-aspartate => pantothenate (M00119)
- Coenzyme A biosynthesis, pantothenate => CoA (M00120)
- Cobalamin biosynthesis, cobyrinate a,c-diamide => cobalamin (M00122)
- Heme biosynthesis, archaea, siroheme => heme (M00847)
- Lipoic acid biosynthesis, plants and bacteria, octanoyl-ACP => dihydrolipoyl-E2/H (M00881)
- Pyridoxal phosphate biosynthesis, R5P + glyceraldehyde-3P + glutamine => pyridoxal-P (M00916)
